One subsystem of filtered-Reactions.tbl (DriesClose/Validation-PaRMMoSaHN), a genome-scale metabolic model of an organism or community that the file does not name: 3 reactions.

reaction | equation | compartment | EC | gene rule | PMID
Acetate:CoA ligase (AMP-forming) | ATP + CoA + Acetate -> PPi + H+ + AMP + Acetyl-CoA | cytosol | 6.2.1.1 | - | -
ATP:acetate adenylyltransferase | ATP + Acetate -> PPi + Acetyl adenylate | cytosol | 6.2.1.1 | - | -
acetyl adenylate:CoA acetyltransferase | CoA + Acetyl adenylate -> H+ + AMP + Acetyl-CoA | cytosol | 6.2.1.1 | - | -

Subsystem: PWY-8328